AGORA2 Staphylococcus hominis subsp hominis ZBW5: Folate metabolism
Organism: Staphylococcus hominis subsp hominis ZBW5
29 reactions and 30 genes.

reaction | equation | compartment | EC | gene rule | PMID
4-amino-4-deoxychorismate synthase | chorismate + L-glutamine => 4-amino-4-deoxychorismate + L-glutamate | cytosol | 2.6.1.85 | 1185421.3.1725_22.peg or 1185421.3.1726_21.peg | -
4-aminobenzoate synthase | 4-amino-4-deoxychorismate => 4-Aminobenzoate + H+ + Pyruvate | cytosol | 4.1.3.38 | 1185421.3.1724.peg | -
dihydropteroate synthase | 2-Amino-4-hydroxy-6-hydroxymethyl-7,8-dihydropteridine + 4-Aminobenzoate => Dihydropteroate + H2O | cytosol | 2.5.1.15 | (A11W_RS0111780 or WP_017176409.1) or WP_017176296.1 | -
dihydrofolate synthase | ATP + Dihydropteroate + L-glutamate => ADP + 7,8-Dihydrofolate + H+ + phosphate | cytosol | 6.3.2.12 | 1185421.3.1963_11_19.peg | -
dihydrofolate reductase | 7,8-Dihydrofolate + NADP+ <=> Folate + NADPH | cytosol | 1.5.1.3 | A11W_RS0111110 or WP_017176319.1 | -
Dihydrofolate Reductase | 7,8-Dihydrofolate + H+ + NADPH <=> NADP+ + 5,6,7,8-Tetrahydrofolate | cytosol | 1.5.1.3 | 1185421.3.2163_12.peg | -
5-Formyltetrahydrofolate:L-glutamate N-formiminotransferase | 5-formyltetrahydrofolate(2-) + L-glutamate <=> H+ + N-Formyl-L-glutamate + 5,6,7,8-Tetrahydrofolate | cytosol | - | WP_029376748.1 or A11W_RS0100240 | -
TetrahydrofolateL-glutamate gamma-ligase (ADP-forming) | ATP + L-glutamate + 5,6,7,8-Tetrahydrofolate => ADP + H+ + phosphate + Tetrahydrofolyl-[Glu](2) | cytosol | 6.3.2.17 | 1185421.3.1963_11_19.peg | -
Formate-Tetrahydrofolate Ligase | ATP + Formate + 5,6,7,8-Tetrahydrofolate => 10-Formyltetrahydrofolate + ADP + phosphate | cytosol | 6.3.2.17 | A11W_RS0109775 or WP_017176098.1 | -
Folylpolyglutamate Synthetase (10Fthf) | 10-Formyltetrahydrofolate + ATP + 4 L-glutamate => 10-formyltetrahydrofolate-[Glu](5) + ADP + 3 H2O + H+ + phosphate | cytosol | 6.3.2.17 | A11W_RS0110100 and A11W_RS0110100 | -
Methenyltetrahydrofolate Cyclohydrolase | H2O + 5,10-Methenyltetrahydrofolate <=> 10-Formyltetrahydrofolate + H+ | cytosol | 3.5.4.9 | (WP_017176098.1 or A11W_RS0109775) or (A11W_RS0107725 and A11W_RS0107725) | -
Glutamate formiminotransferase (EC 2.1.2.5) @ Glutamate formyltransferase | 5-Formiminotetrahydrofolate + L-glutamate <=> N-Formimidoyl-L-glutamate + H+ + 5,6,7,8-Tetrahydrofolate | cytosol | 2.1.2.5 | WP_029376748.1 or A11W_RS0100240 | -
Glycine Cleavage System | Glycine + NAD+ + 5,6,7,8-Tetrahydrofolate => CO2 + 5,10-Methylenetetrahydrofolate + NADH + Ammonium | cytosol | 2.1.2.10 | WP_017175766.1 or A11W_RS0107680 | -
methylenetetrahydrofolate reductase NADPH2 | 5-Methyltetrahydrofolate + NADP+ <=> 2 H+ + 5,10-Methylenetetrahydrofolate + NADPH | cytosol | 1.5.1.20 | A11W_RS0107070 | -
Methylenetetrahydrofolate Dehydrogenase (NADP) | 5,10-Methylenetetrahydrofolate + NADP+ <=> 5,10-Methenyltetrahydrofolate + NADPH | cytosol | 1.5.1.5 | A11W_RS0107725 and A11W_RS0107725 | -
aminomethyltransferase | 5-formyltetrahydrofolate(2-) + H+ <=> H2O + 5,10-Methenyltetrahydrofolate | cytosol | - | WP_017175766.1 or A11W_RS0107680 | -
rxn03005 | N2-Formyl-N1-(5-phospho-D-ribosyl)glycinamide + 2 H+ + 5,6,7,8-Tetrahydrofolate <=> N1-(5-Phospho-D-ribosyl)glycinamide + H2O + 5,10-Methenyltetrahydrofolate | cytosol | - | WP_017175766.1 or A11W_RS0107680 | -
dihydropteroate synthase | 2-Amino-4-hydroxy-6-hydroxymethyl-7,8-dihydropteridine diphosphate + 4-Aminobenzoate => Dihydropteroate + Diphosphate | cytosol | 2.5.1.15 | 1185421.3.2268.peg | -
alkaline phosphatase (Dihydroneopterin) | 7,8-dihydroneopterin 3-triphosphate(4-) + 3 H2O => Dihydroneopterin + 2 H+ + 3 phosphate | cytosol | 3.1.3.1 | A11W_RS0105765 or uptA or WP_017175469.1 | -
dihydroneopterin aldolase | Dihydroneopterin => 2-Amino-4-hydroxy-6-hydroxymethyl-7,8-dihydropteridine + glycolaldehyde | cytosol | 4.1.2.25 | 1185421.3.2267_7.peg | -
2-amino-4-hydroxy-6-hydroxymethyldihydropteridine diphosphokinase | 2-Amino-4-hydroxy-6-hydroxymethyl-7,8-dihydropteridine + ATP => 2-Amino-4-hydroxy-6-hydroxymethyl-7,8-dihydropteridine diphosphate + AMP + H+ | cytosol | 2.7.6.3 | 1185421.3.2266.peg | -
Meso-diaminopimelate D-dehydrogenase | meso-2,6-Diaminoheptanedioate + H2O + NADP+ <=> H+ + L-2-Amino-6-oxopimelate + NADPH + Ammonium | cytosol | 1.4.1.16 | 1185421.3.217.peg | -
Dihydroneopterin triphosphate pyrophosphatase | 7,8-dihydroneopterin 3-triphosphate(4-) + H2O => Dihydroneopterin monophosphate + H+ + Diphosphate | cytosol | 3.6.1.- | - | -
Dihydroneopterin monophosphate dephosphorylase | Dihydroneopterin monophosphate + H2O => Dihydroneopterin + phosphate | cytosol | 3.6.1.- | - | -
5-Formethyltetrahydrofolate Cyclo-Ligase | 5-formyltetrahydrofolate(2-) + ATP => ADP + 5,10-Methenyltetrahydrofolate + phosphate | cytosol | 6.3.3.2 | (WP_017176231.1 or A11W_RS0110590) or WP_017175268.1 | -
GTP 7, 8-8, 9-Dihydrolase | GTP + H2O => Formamidopyrimidine nucleoside triphosphate | cytosol | 3.5.4.16 | A11W_RS0109535 | -
Formamidopyrimidine Nucleoside Triphosphate 7, 8-8, 9-Dihydrolase | Formamidopyrimidine nucleoside triphosphate + H2O => 2,5-Diaminopyrimidine nucleoside triphosphate + Formate + H+ | cytosol | 3.5.4.16 | A11W_RS0109535 | -
GTP 7, 8-8, 9-Dihydrolase | 2,5-Diaminopyrimidine nucleoside triphosphate => 2,5-Diamino-6-(5-triphosphoryl-3,4-trihydroxy-2-oxopentyl)- amino-4-oxopyrimidine | cytosol | 3.5.4.16 | A11W_RS0109535 | -
2-Amino-4-Hydroxy-6- (Erythro-1, 2, 3-Trihydroxypropyl) Dihydropteridine Triphosphate 7, 8-8, 9-Dihydrolase | 7,8-dihydroneopterin 3-triphosphate(4-) + H2O => 2,5-Diamino-6-(5-triphosphoryl-3,4-trihydroxy-2-oxopentyl)- amino-4-oxopyrimidine | cytosol | 3.5.4.16 | A11W_RS0109535 | -